Cardiolipin Biosynthesis CL(10:0/12:0/i-18:0/25:0) (SMP0176909, PW178601)

Organism: Homo sapiens
Category: Metabolic

Description:
Cardiolipin (CL) is an important component of the inner mitochondrial membrane where it constitutes about 20% of the total lipid composition. It is essential for the optimal function of numerous enzymes that are involved in mitochondrial energy metabolism (Wikipedia). Cardiolipin biosynthesis occurs mainly in the mitochondria, but there also exists an alternative synthesis route for CDP-diacylglycerol that takes place in the endoplasmic reticulum. This second route may supplement this pathway. All membrane-localized enzymes are coloured dark green in the image. First, dihydroxyacetone phosphate (or glycerone phosphate) from glycolysis is used by the cytosolic enzyme glycerol-3-phosphate dehydrogenase [NAD(+)] to synthesize sn-glycerol 3-phosphate. Second, the mitochondrial outer membrane enzyme glycerol-3-phosphate acyltransferase esterifies an acyl-group to the sn-1 position of sn-glycerol 3-phosphate to form 1-acyl-sn-glycerol 3-phosphate (lysophosphatidic acid or LPA). Third, the enzyme 1-acyl-sn-glycerol-3-phosphate acyltransferase converts LPA into phosphatidic acid (PA or 1,2-diacyl-sn-glycerol 3-phosphate) by esterifying an acyl-group to the sn-2 position of the glycerol backbone. PA is then transferred to the inner mitochondrial membrane to continue cardiolipin synthesis. Fourth, magnesium-dependent phosphatidate cytidylyltransferase catalyzes the conversion of PA into CDP-diacylglycerol. Fifth, CDP-diacylglycerol--glycerol-3-phosphate 3-phosphatidyltransferase synthesizes phosphatidylglycerophosphate (PGP). Sixth, phosphatidylglycerophosphatase and protein-tyrosine phosphatase dephosphorylates PGP to form phosphatidylglycerol (PG). Last, cardiolipin synthase catalyzes the synthesis of cardiolipin by transferring a phosphatidyl group from a second CDP-diacylglycerol to PG. It requires a divalent metal cation cofactor.

References:
PMID 16678169, PMID 21173190, PMID 22409430, PMID 16460752, PMID 24549054, PMID 7772607, PMID 14702039, PMID 17974005